Path2Models BMID000000141367: Reactions with no subsystem (part 2 of 3)
Organism: Methanobrevibacter ruminantium (strain ATCC 35063 / DSM 1093 / JCM 13430 / M1)
349 reactions and 309 genes.

reaction | equation | compartment | EC | gene rule | PMID
MNXR19665_i | a tRNA precursor with a 5' extension and a short 3' extension ⇌ a single-stranded RNA + a tRNA precursor with a short 3' extension | intracellular | 3.1.26.5 | MetaCyc_GHDG_418_MONOMER or MetaCyc_GHDG_2191_MONOMER | -
MNXR19663_i | RNase III mRNA processing substrate ⇌ RNase III processing product mRNA + 2 a single-stranded RNA | intracellular | 3.1.26.3 | MetaCyc_GHDG_2191_MONOMER or MetaCyc_GHDG_1312_MONOMER | -
MNXR24321_i | RNase E mRNA processing substrate ⇌ RNase E processing product mRNA + a single-stranded RNA | intracellular | 3.1.26.12 | MetaCyc_GHDG_2191_MONOMER | -
MNXR19661_i | RNase E degradation substrate mRNA ⇌ a single-stranded RNA | intracellular | 3.1.26.12 | MetaCyc_GHDG_2191_MONOMER | -
MNXR24322_i | 5S rRNA + 2 a single-stranded RNA ⇌ 9S rRNA | intracellular | 3.1.26.12 | MetaCyc_GHDG_2191_MONOMER | -
MNXR24308_i | a tRNA precursor with a 5' extension ⇌ a single-stranded RNA + an uncharged tRNA | intracellular | 3.1.26.5 | MetaCyc_GHDG_418_MONOMER or MetaCyc_GHDG_2191_MONOMER | -
MNXR24323_i | RNase G degradation substrate mRNA ⇌ 2 a single-stranded RNA | intracellular | 3.1.26.12 | MetaCyc_GHDG_2191_MONOMER | -
MNXR24306_i | a polycistronic tRNA precursor ⇌ a polycistronic tRNA precursor + a tRNA precursor with a 5' extension and a long 3' trailer | intracellular | 3.1.26.12 | MetaCyc_GHDG_2191_MONOMER | -
MNXR36848_i | a nucleoside monophosphate ⇌ RNase II degradation substrate mRNA | intracellular | 3.1.13.1 | MetaCyc_GHDG_2191_MONOMER | -
5'-ribonucleotide phosphohydrolase | H2O + a nucleoside monophosphate ⇌ ribonucleoside + phosphate | intracellular | 3.1.3.31, 3.1.3.5 | MetaCyc_GHDG_443_MONOMER or MetaCyc_GHDG_2166_MONOMER | -
MNXR61655_i | H2O + a RNA-DNA hybrid ⇌ DNA + a nucleoside monophosphate | intracellular | 3.1.26.4 | MetaCyc_GHDG_1891_MONOMER | -
Deoxynucleoside triphosphate:DNA deoxynucleotidyltransferase | 2'-deoxyribonucleoside triphosphate + DNA ⇌ diphosphate(3-) + DNA | intracellular | 2.7.7.31, 2.7.7.49, 2.7.7.7 | MetaCyc_GHDG_263_MONOMER or MetaCyc_GHDG_1589_MONOMER or MetaCyc_GHDG_2036_MONOMER | -
MNXR20824_i | H2O + GTP ⇌ H(+) + diphosphate(3-) + 7,8-dihydro-D-neopterin 2',3'-cyclic phosphate(1-) + formate | intracellular | 3.5.4.n2 | MetaCyc_GHDG_2015_MONOMER | -
MNXR22084_i | H2O + 7,8-dihydro-D-neopterin 2',3'-cyclic phosphate(1-) ⇌ H(+) + 7,8-dihydroneopterin 2'-phosphate | intracellular | - | - | -
MNXR22085_i | phosphate + 7,8-dihydroneopterin ⇌ 7,8-dihydroneopterin 2'-phosphate + H2O | intracellular | 3.6.1.- | - | -
MNXR1579_i | H2O + 7,8-dihydro-D-neopterin 2',3'-cyclic phosphate(1-) ⇌ H(+) + 7,8-dihydroneopterin 3'-phosphate(2-) | intracellular | - | - | -
GTP 7,8-8,9-dihydrolase | H2O + GTP ⇌ H(+) + formate + 7,8-dihydroneopterin 3'-triphosphate(4-) | intracellular | 3.5.4.16 | MetaCyc_GHDG_2015_MONOMER | -
MNXR57577_i | 3 H(+) + 5'-deoxyadenosine + formate + L-methionine zwitterion + 4-amino-2-methyl-5-phosphonatomethylpyrimidine(2-) + carbon monoxide ⇌ S-adenosyl-L-methionine + 5-amino-1-(5-phosphonato-D-ribosyl)imidazol-3-ium | intracellular | 4.1.99.17 | MetaCyc_GHDG_467_MONOMER | -
MNXR17541_i | H(+) + S-adenosyl-L-homocysteine + cobalt-precorrin-7 ⇌ S-adenosyl-L-methionine + cobalt-precorrin-6B | intracellular | 2.1.1.- | MetaCyc_GHDG_926_MONOMER | -
MNXR1262_i | H(+) + cobalt-precorrin-6A + NADPH ⇌ cobalt-precorrin-6B + NADP(+) | intracellular | - | MetaCyc_GHDG_925_MONOMER | -
MNXR61626_i | H(+) + NADPH + acetoacetyl-CoA ⇌ (S)-3-hydroxybutanoyl-CoA(4-) + NADP(+) | intracellular | 1.1.1.157 | MetaCyc_GHDG_1025_MONOMER | -
MNXR32099_i | H(+) + NADPH + precorrin-6A ⇌ NADP(+) + precorrin-6B | intracellular | 1.3.1.54 | MetaCyc_GHDG_925_MONOMER | -
MNXR63284_i | H(+) + NADPH + acetoacetyl-CoA ⇌ (R)-3-hydroxybutanoyl-CoA(4-) + NADP(+) | intracellular | 1.1.1.36 | MetaCyc_GHDG_1672_MONOMER | -
reduced-riboflavin:NADP+ oxidoreductase | 2 H(+) + riboflavin + NADPH ⇌ H(+) + reduced riboflavin + NADP(+) | intracellular | 1.5.1.30, 1.5.1.41 | MetaCyc_GHDG_222_MONOMER or MetaCyc_GHDG_387_MONOMER or MetaCyc_GHDG_610_MONOMER or MetaCyc_GHDG_1294_MONOMER or MetaCyc_GHDG_1403_MONOMER or MetaCyc_GHDG_1651_MONOMER or MetaCyc_GHDG_1779_MONOMER or MetaCyc_GHDG_2199_MONOMER | -
primary_alcohol:NADP+ oxidoreductase | H(+) + aldehyde + NADPH ⇌ NADP(+) + a primary alcohol | intracellular | 1.1.1.2, 1.1.1.71 | MetaCyc_GHDG_65_MONOMER or MetaCyc_GHDG_1480_MONOMER or MetaCyc_GHDG_1900_MONOMER or MetaCyc_GHDG_1092_MONOMER | -
alcohol:azurin oxidoreductase | a primary alcohol + an oxidized azurin ⇌ aldehyde + a reduced azurin | intracellular | 1.1.9.1 | MetaCyc_GHDG_1092_MONOMER | -
MNXR37386_i | 2 an oxidized cytochrome cL + a primary alcohol ⇌ 2 a reduced cytochrome cL + aldehyde | intracellular | 1.1.2.7 | MetaCyc_GHDG_1092_MONOMER | -
MNXR37387_i | a primary alcohol + 2 an oxidized cytochrome c550 ⇌ aldehyde + 2 a reduced cytochrome c550 | intracellular | 1.1.2.8 | MetaCyc_GHDG_1092_MONOMER | -
RXN-14014 | (4S)-4-hydroxy-2,3,4,5-tetrahydro-(2S)-dipicolinate + NADPH + H(+) ⇌ (S)-2,3,4,5-tetrahydrodipicolinate(2-) + NADP(+) + H2O | intracellular | - | MetaCyc_GHDG_1715_MONOMER | -
MNXR3146_i | H(+) + (S)-2-hydroxy-2-ethyl-3-oxobutanoate + NADPH ⇌ (2R,3R)-2,3-dihydroxy-3-methylpentanoate + NADP(+) | intracellular | 1.1.1.86 | MetaCyc_GHDG_2174_MONOMER | -
MNXR24381_i | a (1'-hydroxy-3',5'-dioxo-2'-(3''-oxobutanoyl)cyclohexyl)-3,5-dioxohexanethioate-[PKS-acp] + NADPH ⇌ a (1',5'-dihydroxy-3'-oxo-2'-(3''-oxobutanoyl)cyclohexyl)-3,5-dioxohexanethioate-[PKS-acp] + NADP(+) | intracellular | 1.3.1.- | MetaCyc_GHDG_150_MONOMER or MetaCyc_GHDG_377_MONOMER or MetaCyc_GHDG_439_MONOMER or MetaCyc_GHDG_609_MONOMER or MetaCyc_GHDG_805_MONOMER or MetaCyc_GHDG_967_MONOMER or MetaCyc_GHDG_1154_MONOMER | -
MNXR61445_i | H(+) + a 2-oxocarboxylate + NADPH ⇌ NADP(+) + a D-2-hydroxyacid | intracellular | 1.1.1.272 | MetaCyc_GHDG_2033_MONOMER | -
MNXR63181_i | H(+) + 2-oxobutanoate + NADPH ⇌ 2-hydroxybutyrate + NADP(+) | intracellular | 1.1.1.272 | - | -
MNXR55299_i | H(+) + NADPH + 2,5-diamino-4-hydroxy-6-(5-phosphonatoribosylamino)pyrimidine(3-) ⇌ NADP(+) + 2,5-diamino-6-(5-phospho-D-ribitylamino)pyrimidin-4(3H)-one | intracellular | 1.1.1.302 | MetaCyc_GHDG_1042_MONOMER | -
MNXR55300_i | H(+) + H2O + 2,5-diamino-6-(5-phospho-D-ribitylamino)pyrimidin-4(3H)-one ⇌ 5-amino-6-(5-phospho-D-ribitylamino)uracil + NH4(+) | intracellular | 3.5.4.- | - | -
MNXR1241_i | H(+) + H2O + sulfoethylcysteine ⇌ H(+) + NH4(+) + pyruvate + coenzyme M | intracellular | - | - | -
Coenzyme B:coenzyme M:methanophenazine oxidoreductase | coenzyme M + Coenzyme B ⇌ CoM-S-S-CoB(4-) | intracellular | 1.8.98.1 | hdrB [mru_0817] or hdrC [mru_0816] or MRU_RS00595 [mru_0117] | -
MNXR8196_i | methanophenazine + coenzyme M + coenzyme B(3-) ⇌ CoM-S-S-CoB(4-) + dihydromethanophenazine | intracellular | 1.8.98.1 | MetaCyc_GHDG_118_MONOMER or MetaCyc_GHDG_848_MONOMER or MetaCyc_GHDG_849_MONOMER or MetaCyc_GHDG_1246_MONOMER | -
hydrogen:2-(2,3-dihydropentaprenyloxy)phenazine oxidoreductase | methanophenazine + H2 ⇌ dihydromethanophenazine | intracellular | 1.12.2.-, 1.12.98.3 | MetaCyc_GHDG_1958_MONOMER or MetaCyc_GHDG_1959_MONOMER or MetaCyc_GHDG_1960_MONOMER or MetaCyc_GHDG_1961_MONOMER or MetaCyc_GHDG_2138_MONOMER | -
MNXR23058_i | methanophenazine + a reduced cofactor F420 ⇌ dihydromethanophenazine + an oxidized factor F420 | intracellular | - | MetaCyc_GHDG_1432_MONOMER | -
MNXR19297_i | H(+) + an oxidized factor F420 + 5,10-methylenetetrahydromethanopterin(3-) ⇌ a reduced cofactor F420 + 5,10-(methanylylidene)tetrahydromethanopterin(2-) | intracellular | 1.5.99.9 | MetaCyc_GHDG_2206_MONOMER | -
MNXR20547_i | 5-methyl-5,6,7,8-tetrahydromethanopterin + an oxidized factor F420 ⇌ a reduced cofactor F420 + 5,10-methylenetetrahydromethanopterin(3-) | intracellular | 1.5.99.11 | MetaCyc_GHDG_595_MONOMER | -
MNXR3450_i | methyl-CoM(1-) + coenzyme B(3-) ⇌ CoM-S-S-CoB(4-) + methane | intracellular | 2.8.4.1 | MetaCyc_GHDG_1296_MONOMER or MetaCyc_GHDG_1903_MONOMER or MetaCyc_GHDG_1979_MONOMER or MetaCyc_GHDG_1980_MONOMER or MetaCyc_GHDG_1977_MONOMER or MetaCyc_GHDG_1978_MONOMER or MetaCyc_GHDG_1981_MONOMER | -
MNXR37222_i | 4 H(+) + H2O + 4 porphobilinogen(1-) ⇌ 4 H(+) + 4 NH4(+) + hydroxymethylbilane | intracellular | 2.5.1.61 | MetaCyc_GHDG_1793_MONOMER | -
MNXR32575_i | H2O + uroporphyrinogen III(8-) ⇌ hydroxymethylbilane | intracellular | 4.2.1.75 | MetaCyc_GHDG_1580_MONOMER | -
MNXR20390_i | a [glycine-cleavage complex H protein] N6-aminomethyldihydrolipoyl-L-lysine + (6S)-5,6,7,8-tetrahydrofolate ⇌ a [glycine-cleavage complex H protein] N6-dihydrolipoyl-L-lysine + NH4(+) + (6R)-5,10-methylenetetrahydrofolate | intracellular | 2.1.2.10 | - | -
MNXR23378_i | H(+) + NADH(2-) + a [glycine-cleavage complex H protein] N6-lipoyl-L-lysine ⇌ a [glycine-cleavage complex H protein] N6-dihydrolipoyl-L-lysine + NAD(+) | intracellular | 1.8.1.4 | - | -
MNXR24110_i | H(+) + NADH(2-) + a [pyruvate dehydrogenase E2 protein] N6-lipoyl-L-lysine ⇌ a [pyruvate dehydrogenase E2 protein] N6-dihydrolipoyl-L-lysine + NAD(+) | intracellular | 1.8.1.4 | - | -
MNXR24111_i | CoA + a [pyruvate dehydrogenase E2 protein] N6-S-acetyldihydrolipoyl-L-lysine ⇌ a [pyruvate dehydrogenase E2 protein] N6-dihydrolipoyl-L-lysine + acetyl-CoA(4-) | intracellular | 2.3.1.12 | - | -
MNXR62625_i | CoA + β-ketovaleryl-CoA ⇌ acetyl-CoA(4-) + propanoyl-CoA | intracellular | 2.3.1.9 | MetaCyc_GHDG_1681_MONOMER | -
MNXR62075_i | ADP + phosphate + propanoyl-CoA ⇌ CoA + ATP + propionate | intracellular | 6.2.1.13 | MetaCyc_GHDG_1612_MONOMER | -
MNXR62028_i | CoA + 2-methylacetoacetyl-CoA(4-) ⇌ acetyl-CoA(4-) + propanoyl-CoA | intracellular | 2.3.1.9 | MetaCyc_GHDG_1681_MONOMER | -
MNXR61851_i | CoA + acetoacetyl-CoA ⇌ 2 acetyl-CoA(4-) | intracellular | 2.3.1.9 | MetaCyc_GHDG_1681_MONOMER | -
MNXR61978_i | acetyl-CoA(4-) + MNXM94345_i ⇌ an acetylated histone + CoA | intracellular | 2.3.1.48 | MetaCyc_GHDG_1729_MONOMER | -
MNXR63875_i | a biotinylated [BCCP dimer] + malonyl-CoA ⇌ a carboxylated-biotinylated [BCCP dimer] + acetyl-CoA(4-) | intracellular | 6.4.1.2 | MetaCyc_GHDG_881_MONOMER | -
MNXR19372_i | CoA + a ribosomal protein-N-acetyl-L-alanine ⇌ acetyl-CoA(4-) + a ribosomal protein-L-alanine | intracellular | 2.3.1.128 | MetaCyc_GHDG_1847_MONOMER | -
(S)-3-methyl-2-oxopentanoate:NAD+ 2-oxidoreductase (CoA-methylbutanoylating) | CoA + (S)-3-methyl-2-oxovalerate + NAD(+) ⇌ NADH(2-) + CO(2) + 2-methylbutanoyl-CoA | intracellular | 1.2.1.-, 1.2.1.25 | MetaCyc_GHDG_1411_MONOMER | -
MNXR36760_i | an oxidized electron-transfer flavoprotein + 2-methylbutanoyl-CoA ⇌ a reduced electron-transfer flavoprotein + 2-methylbut-2-enoyl-CoA | intracellular | 1.3.8.5 | - | -
MNXR20180_i | crotonoyl-CoA(4-) + a reduced electron-transfer flavoprotein ⇌ an oxidized electron-transfer flavoprotein + butanoyl-CoA | intracellular | 1.3.8.1 | - | -
MNXR37414_i | H(+) + a pimelyl-[acp] + L-alanine zwitterion ⇌ 8-amino-7-oxononanoic acid zwitterion + CO(2) + holo-[acyl-carrier protein] | intracellular | 2.3.1.47 | MetaCyc_GHDG_2101_MONOMER | -
MNXR62141_i | H(+) + (R)-5-phosphonatomevalonate(3-) ⇌ isopentenyl phosphate + CO(2) + H2O | intracellular | - | MetaCyc_GHDG_954_MONOMER | -
MNXR62641_i | 2 H(+) + 2-Methyl-4-amino-5-hydroxymethylpyrimidine diphosphate + (R,Z)- 2-(2-carboxy-4-methylthiazol-5(2H)-ylidene)ethyl phosphate ⇌ diphosphate(3-) + CO(2) + thiamine(1+) monophosphate(2-) | intracellular | 2.5.1.3 | MetaCyc_GHDG_1873_MONOMER | -
MNXR62640_i | 2 H(+) + 2-Methyl-4-amino-5-hydroxymethylpyrimidine diphosphate + 2-(2-carboxy-4-methylthiazol-5-yl)ethyl phosphate ⇌ diphosphate(3-) + CO(2) + thiamine(1+) monophosphate(2-) | intracellular | 2.5.1.3 | MetaCyc_GHDG_1873_MONOMER | -
MNXR24112_i | H(+) + pyruvate + a [pyruvate dehydrogenase E2 protein] N6-lipoyl-L-lysine ⇌ CO(2) + a [pyruvate dehydrogenase E2 protein] N6-S-acetyldihydrolipoyl-L-lysine | intracellular | 1.2.4.1 | - | -
MNXR62612_i | Thiamine diphosphate + a [pyruvate dehydrogenase E2 protein] N6-S-acetyldihydrolipoyl-L-lysine ⇌ a [pyruvate dehydrogenase E2 protein] N6-lipoyl-L-lysine + 2-Hydroxyethyl-ThPP | intracellular | - | - | -
2-Acetolactate pyruvate-lyase (carboxylating) | pyruvate + 2-Hydroxyethyl-ThPP ⇌ H(+) + 2-acetyllactate + Thiamine diphosphate | intracellular | 2.2.1.6 | MRU_RS02085 [mru_0410] or ilvN [mru_2111] or MRU_RS11265 [mru_2112] | -
3-(indol-3-yl)pyruvate:ferredoxin oxidoreductase (decarboxylating,CoA-indole-acetylating) | CO(2) + reduced ferredoxin + indol-3-ylacetyl-CoA(4-) ⇌ CoA + oxidized ferredoxin + 3-(indol-3-yl)pyruvate | intracellular | 1.2.7.8 | MetaCyc_GHDG_686_MONOMER or MetaCyc_GHDG_687_MONOMER or MetaCyc_GHDG_1881_MONOMER | -
MNXR20389_i | glycine + a [glycine-cleavage complex H protein] N6-lipoyl-L-lysine ⇌ a [glycine-cleavage complex H protein] N6-aminomethyldihydrolipoyl-L-lysine + CO(2) | intracellular | 1.4.4.2 | - | -
MNXR55148_i | H(+) + ATP + coenzyme gamma-F420-2(4-) ⇌ H(+) + diphosphate(3-) + coenzyme F390 (adenosine) | intracellular | - | MetaCyc_GHDG_1287_MONOMER or MetaCyc_GHDG_1834_MONOMER | -
MNXR62670_i | 2 H(+) + 3-oxocholest-4-en-26-oate + CoA + ATP ⇌ diphosphate(3-) + AMP + 3-oxocholest-4-en-26-oyl-CoA | intracellular | 6.2.1.3 | MetaCyc_GHDG_1362_MONOMER | -
MNXR22341_i | diphosphate(3-) + AMP + 3-[(3aS,4S,7aS)-7a-methyl-1,5-dioxo-octahydro-1H-inden-4-yl]propanoyl-CoA ⇌ CoA + ATP + 9,17-dioxo-1,2,3,4,10,19-hexanorandrostan-5-oate | intracellular | 6.2.1.3 | MetaCyc_GHDG_1362_MONOMER | -
RXN66-484 | pristanate + CoA + ATP ⇌ pristanoyl-CoA + diphosphate(3-) + AMP | intracellular | - | MetaCyc_GHDG_1362_MONOMER | -
RXN66-480 | phytenate: C20H37O2 + ATP + CoA ⇌ phytenoyl-CoA: C41H68N7O17P3S + AMP + diphosphate(3-) | intracellular | - | MetaCyc_GHDG_1362_MONOMER | -
MNXR64149_i | diphosphate(3-) + AMP + a straight chain 2,3,4-saturated fatty acyl CoA ⇌ CoA + ATP + a straight chain 2,3,4-saturated fatty acid | intracellular | 6.2.1.- | MetaCyc_GHDG_1362_MONOMER | -
MNXR2010_i | diphosphate(3-) + AMP + oleoyl-CoA(4-) ⇌ CoA + ATP + oleate | intracellular | 6.2.1.3 | MetaCyc_GHDG_1362_MONOMER | -
MNXR22988_i | diphosphate(3-) + AMP + acyl-CoA ⇌ CoA + ATP + oleate | intracellular | 6.2.1.3 | MetaCyc_GHDG_1362_MONOMER | -
MNXR55353_i | diphosphate(3-) + (Z)-15-tetracosenoyl-CoA + AMP ⇌ CoA + ATP + nervonate | intracellular | 6.2.1.3 | MetaCyc_GHDG_1362_MONOMER | -
MNXR64141_i | diphosphate(3-) + AMP + a 3-methyl-branched 2,3,4-saturated fatty acyl-CoA ⇌ CoA + ATP + a 3-methyl-branched 2,3,4-saturated fatty acid | intracellular | 6.2.1.- | MetaCyc_GHDG_1362_MONOMER | -
MNXR2015_i | diphosphate(3-) + AMP + linoleoyl-CoA(4-) ⇌ CoA + linoleate + ATP | intracellular | 6.2.1.3 | MetaCyc_GHDG_1362_MONOMER | -
RXN66-483 | a 2-methyl branched 2,3,4-saturated fatty acid: + CoA + ATP ⇌ a 2-methyl branched 2,3,4-saturated fatty acyl-CoA: + diphosphate(3-) + AMP | intracellular | - | MetaCyc_GHDG_1362_MONOMER | -
MNXR1994_i | caprate + CoA + ATP ⇌ diphosphate(3-) + AMP + decanoyl-CoA | intracellular | 6.2.1.3 | MetaCyc_GHDG_1362_MONOMER | -
MNXR62726_i | diphosphate(3-) + AMP + eicosapentaenoyl-CoA ⇌ CoA + all-cis-5,8,11,14,17-icosapentaenoate + ATP | intracellular | 6.2.1.3 | MetaCyc_GHDG_1362_MONOMER | -
MNXR55347_i | diphosphate(3-) + AMP + α-linolenoyl-CoA ⇌ CoA + ATP + alpha-linolenate | intracellular | 6.2.1.3 | MetaCyc_GHDG_1362_MONOMER | -
MNXR2041_i | diphosphate(3-) + AMP + octanoyl-CoA(4-) ⇌ CoA + ATP + octanoate | intracellular | 6.2.1.2, 6.2.1.3 | MetaCyc_GHDG_1362_MONOMER | -
MNXR61858_i | diphosphate(3-) + AMP + a 2,3,4-saturated fatty acyl CoA ⇌ CoA + ATP + a 2,3,4-saturated fatty acid | intracellular | 6.2.1.3 | MetaCyc_GHDG_1362_MONOMER | -
MNXR63860_i | H(+) + MoO2-molybdopterin cofactor + GTP ⇌ diphosphate(3-) + Mo(VI)-molybdopterin guanine dinucleotide | intracellular | 2.7.7.77 | MetaCyc_GHDG_358_MONOMER or MetaCyc_GHDG_1311_MONOMER | -
diphosphate phosphohydrolase | H(+) + 2 phosphate ⇌ diphosphate(3-) + H2O | intracellular | 3.6.1.1 | MetaCyc_GHDG_964_MONOMER | -
MNXR22191_i | App-tRNAHis + diphosphate(3-) ⇌ p-tRNAHis + ATP | intracellular | 2.7.7.79 | MetaCyc_GHDG_706_MONOMER | -
MNXR22190_i | diphosphate(3-) + pppGp-tRNAHis + AMP ⇌ p-tRNAHis + ATP + GTP | intracellular | 2.7.7.49, 2.7.7.79 | MetaCyc_GHDG_706_MONOMER | -
MNXR14612_i | diphosphate(3-) + RNA ⇌ RNA + ribonucleoside triphosphate | intracellular | 2.7.7.48, 2.7.7.6 | MetaCyc_GHDG_163_MONOMER or MetaCyc_GHDG_171_MONOMER or MetaCyc_GHDG_943_MONOMER or MetaCyc_GHDG_947_MONOMER or MetaCyc_GHDG_948_MONOMER or MetaCyc_GHDG_1384_MONOMER or MetaCyc_GHDG_1866_MONOMER or MetaCyc_GHDG_1517_MONOMER or MetaCyc_GHDG_1518_MONOMER or MetaCyc_GHDG_1862_MONOMER or MetaCyc_GHDG_1863_MONOMER or MetaCyc_GHDG_1864_MONOMER or MetaCyc_GHDG_1865_MONOMER | -
MNXR61660_i | RNA + H2O ⇌ a 3' phosphooligonucleotide + nucleoside 3'-phosphate | intracellular | 3.1.27.1, 3.1.27.5 | MetaCyc_GHDG_2191_MONOMER | -
ATP:nucleoside-diphosphate phosphotransferase | H(+) + ATP + ribonucleoside diphosphate ⇌ ribonucleoside triphosphate + ADP | intracellular | 2.7.4.6 | MetaCyc_GHDG_1523_MONOMER | -
2'-Deoxyribonucleoside triphosphate:oxydized-thioredoxin 2'-oxidoreductase | thioredoxin + ribonucleoside triphosphate ⇌ thioredoxin disulfide + H2O + 2'-deoxyribonucleoside triphosphate | intracellular | 1.17.4.2 | MetaCyc_GHDG_264_MONOMER | -
O3-acetyl-L-serine:thiosulfate 2-amino-2-carboxyethyltransferase (reducing, L-cysteine-forming) | H(+) + thioredoxin + trioxidosulfanidosulfate(1-) + O-acetyl-L-serine zwitterion ⇌ thioredoxin disulfide + acetate + L-cysteine zwitterion + HSO(3)(-) | intracellular | 2.5.1.47, 2.5.1.49, 4.2.99.8 | cysK [mru_1574] or MRU_RS10535 [mru_2096] or MRU_RS05760 [mru_1148] or MRU_RS07835 [mru_1569] | -
citrate oxaloacetate-lyase (forming acetate from the pro-S carboxymethyl group of citrate) | citrate ⇌ acetate + oxaloacetate | intracellular | 4.1.3.6 | MRU_RS03505 [mru_0691] | -
O-acetyl-L-homoserine:methanethiol 3-amino-3-carboxypropyltransferase | H(+) + acetate + L-methionine zwitterion ⇌ methanethiol + O-acetyl-L-homoserine zwitterion | intracellular | 2.5.1.49, 4.2.99.10 | MetaCyc_GHDG_1182_MONOMER or MetaCyc_GHDG_1605_MONOMER | -
O3-Acetyl-L-serine acetate-lyase (adding hydrogen sulfide) | 2 H(+) + acetate + L-selenocysteine zwitterion ⇌ H(+) + O-acetyl-L-serine zwitterion + hydrogen selenide | intracellular | 2.5.1.47 | MetaCyc_GHDG_1616_MONOMER or MetaCyc_GHDG_2158_MONOMER | -
MNXR21031_i | (5-hydroxyindol-3-yl)acetaldehyde + L-cysteine zwitterion ⇌ 5-hydroxyindole thiazolidine carboxylate + H2O | intracellular | - | - | -
MNXR24160_i | L-cysteine zwitterion + an L-cysteine desulfurase ⇌ L-alanine zwitterion + an [L-cysteine desulfurase]-S-sulfanyl-L-cysteine | intracellular | 2.8.1.7 | MetaCyc_GHDG_1604_MONOMER | -
MNXR49618_i | an L-cysteine desulfurase + S-sulfanyl-[acceptor] ⇌ an [L-cysteine desulfurase]-S-sulfanyl-L-cysteine + a sulfur acceptor | intracellular | - | MetaCyc_GHDG_1604_MONOMER | -
MNXR62633_i | H(+) + L-cysteine zwitterion + a sulfur acceptor ⇌ L-alanine zwitterion + S-sulfanyl-[acceptor] | intracellular | 2.8.1.7 | MetaCyc_GHDG_1604_MONOMER | -
MNXR49040_i | H(+) + biotin + 2 5'-deoxyadenosine + 2 L-methionine zwitterion + an unsulfurated sulfur acceptor ⇌ dethiobiotin(1-) + 2 S-adenosyl-L-methionine + S-sulfanyl-[acceptor] | intracellular | 2.8.1.6 | MetaCyc_GHDG_551_MONOMER or MetaCyc_GHDG_2149_MONOMER | -
MNXR9218_i | 2 H(+) + S-adenosyl-L-homocysteine + cobalt-precorrin-6A ⇌ S-adenosyl-L-methionine + cobalt-precorrin-5B | intracellular | 2.1.1.195 | MetaCyc_GHDG_921_MONOMER | -
MNXR9226_i | H2O + cobalt-precorrin-5A ⇌ H(+) + cobalt-precorrin-5B + acetaldehyde | intracellular | 3.7.1.12 | MetaCyc_GHDG_923_MONOMER | -
MNXR62271_i | ethanol + L-glutamine residue ⇌ an ubiquinol + acetaldehyde | intracellular | 1.1.5.5 | MetaCyc_GHDG_1092_MONOMER | -
MNXR64189_i | succinate(2-) + L-glutamine residue ⇌ an ubiquinol + fumarate(2-) | intracellular | 1.3.5.1 | MetaCyc_GHDG_89_MONOMER | -
MNXR63948_i | (S)-dihydroorotate + L-glutamine residue ⇌ an ubiquinol + orotate | intracellular | 1.3.5.2, 1.3.99.11 | MetaCyc_GHDG_2039_MONOMER | -
MNXR63891_i | 2-amino-3-hydroxybutanoic acid ⇌ glycine + acetaldehyde | intracellular | 4.1.2.5 | MetaCyc_GHDG_123_MONOMER | -
MNXR49698_i | S-adenosyl-L-homocysteine + a methylated methyl acceptor ⇌ S-adenosyl-L-methionine + a demethylated methyl acceptor | intracellular | 2.1.1.- | - | -
MNXR23710_i | H(+) + S-adenosyl-L-homocysteine + menaquinol-6 ⇌ S-adenosyl-L-methionine + demethylmenaquinol-6 | intracellular | 2.1.1.163 | MetaCyc_GHDG_743_MONOMER | -
MNXR52141_i | S-adenosyl-L-homocysteine + a menaquinone ⇌ a demethylmenaquinone + S-adenosyl-L-methionine | intracellular | 2.1.1.-, 2.1.1.163 | MetaCyc_GHDG_743_MONOMER | -
MNXR23773_i | H(+) + menaquinol-10 + S-adenosyl-L-homocysteine ⇌ S-adenosyl-L-methionine + demethylmenaquinol-10 | intracellular | 2.1.1.163 | MetaCyc_GHDG_743_MONOMER | -
MNXR23702_i | H(+) + menaquinol-9 + S-adenosyl-L-homocysteine ⇌ S-adenosyl-L-methionine + demethylmenaquinol-9 | intracellular | 2.1.1.163 | MetaCyc_GHDG_743_MONOMER | -
MNXR710_i | H(+) + S-adenosyl-L-homocysteine + menaquinol-8 ⇌ S-adenosyl-L-methionine + 2-demethylmenaquinol-8 | intracellular | 2.1.1.163 | MetaCyc_GHDG_743_MONOMER | -
MNXR23774_i | H(+) + menaquinol-11 + S-adenosyl-L-homocysteine ⇌ S-adenosyl-L-methionine + demethylmenaquinol-11 | intracellular | 2.1.1.163 | MetaCyc_GHDG_743_MONOMER | -
MNXR23778_i | H(+) + menaquinol-13 + S-adenosyl-L-homocysteine ⇌ S-adenosyl-L-methionine + demethylmenaquinol-13 | intracellular | 2.1.1.163 | MetaCyc_GHDG_743_MONOMER | -
MNXR23775_i | H(+) + menaquinol-12 + S-adenosyl-L-homocysteine ⇌ S-adenosyl-L-methionine + demethylmenaquinol-12 | intracellular | 2.1.1.163 | MetaCyc_GHDG_743_MONOMER | -